Transport in Helicobacter pylori oki422
Subsystem of 1382924.3 (emmamglass/Bacterial_Pathogens_GENRE_Database), a genome-scale metabolic model of Helicobacter pylori oki422. It holds 45 reactions.
The model file names no subsystems; reactions are grouped by the subsystem or pathway that their identifiers have in BiGG, VMH, KEGG or MetaCyc, so a group may be only a fragment of its pathway.

1. Light_rxn_2
   3 Phosphate [extracellular] + 14 H+ [extracellular] + 3 ADP [cytosol] ⇌ 3 H2O [cytosol] + 3 ATP [cytosol] + 11 H+ [cytosol]

2. Dipeptide transport (met-ala)
   L-met-L-ala [extracellular] ⇌ L-met-L-ala [cytosol]

3. cytochrome-c reductase (ubiquinol8: 4 protons translocated), EC 1.10.2.2
   2 Cytochrome c3+ [extracellular] + Ubiquinol-8 [extracellular] + 2 H+ [extracellular] ⇌ 4 H+ [cytosol] + 2 Cytochrome c2+ [cytosol] + Ubiquinone-8 [cytosol]

4. L-Aspartate Oxidase
   H2O [extracellular] + Sulfite [extracellular] + 2 Cytochrome c3+ [extracellular] ⇌ Sulfate [cytosol] + 3 H+ [cytosol] + 2 Cytochrome c2+ [cytosol]

5. Chloride/Proton Antiport
   2 Cl- [extracellular] + H+ [extracellular] ⇌ H+ [cytosol] + 2 Cl- [cytosol]

6. magnesium (Mg+2) transport in/out via proton antiport (periplasm)
   Mg [extracellular] + 2 H+ [extracellular] ⇌ 2 H+ [cytosol] + Mg [cytosol]

7. Sulfite Reductase (methylmenaquinone)
   3 methymenaquinol 7 [extracellular] + Sulfite [extracellular] ⇌ 3 methylmenaquinone 7 [cytosol] + 3 H2O [cytosol] + H2S [cytosol]

8. Manganese oxide reductase
   Manganese(IV) oxide [extracellular] + 2 H+ [extracellular] + methymenaquinol 7 [extracellular] ⇌ 2 H2O [cytosol] + Mn2+ [cytosol] + methylmenaquinone 7 [cytosol]

9. manganese transport in via proton symport, EC 2.A.55.-.-
   Mn2+ [extracellular] + H+ [extracellular] ⇌ Mn2+ [cytosol] + H+ [cytosol]

10. Co(III) Reductase: S. oneidensis
   methymenaquinol 7 [extracellular] + 2 Co3+ [extracellular] ⇌ 2 H+ [cytosol] + 2 Co2+ [cytosol] + methylmenaquinone 7 [cytosol]

11. cobalt (Co+2) transport via diffusion (extracellular to periplasm)
   Co2+ [extracellular] ⇌ Co2+ [cytosol]

12. Tetrathionate Reductase
   Tetrathionate [extracellular] + methymenaquinol 7 [extracellular] ⇌ 2 H2S2O3 [cytosol] + methylmenaquinone 7 [cytosol]

13. Tetrathionate Reductase
   Tetrathionate [extracellular] + Ubiquinol-8 [extracellular] ⇌ 2 H2S2O3 [cytosol] + Ubiquinone-8 [cytosol]

14. calcium transport in/out via proton antiporter, EC 2.A.19.-.-
   Ca2+ [extracellular] + H+ [extracellular] ⇌ Ca2+ [cytosol] + H+ [cytosol]

15. 3Mop Reversible Trasport
   3MOP [extracellular] ⇌ 3MOP [cytosol]

16. Mitochondrial thiamine pyrophosphate carrier 1
   TPP [extracellular] ⇌ TPP [cytosol]

17. ADP:ATP exchange
   Phosphate [extracellular] ⇌ ATP [cytosol] + ADP [cytosol] + Phosphate [cytosol]

18. Squalene-2,3-epoxide endoplamic reticular transport
   Squalene 2,3-oxide [extracellular] ⇌ Squalene 2,3-oxide [cytosol]

19. -
   CoproporphyrinogenIII [extracellular] ⇌ CoproporphyrinogenIII [cytosol]

20. Cotransport of L-histidine and H+
   2 H+ [extracellular] + 2 L-Histidine [extracellular] ⇌ 2 H+ [cytosol] + 2 L-Histidine [cytosol]

21. rxn11327
   Histidine [extracellular] + H+ [extracellular] ⇌ H+ [cytosol] + L-Histidine [cytosol]

22. sulfite transport via diffusion (extracellular to periplasm)
   Sulfite [extracellular] ⇌ Sulfite [cytosol]

23. Transport of dethiobiotin, mitochondrial
   Dethiobiotin [extracellular] ⇌ Dethiobiotin [cytosol]

24. electrogenic potassium:proton antiport
   2 H+ [extracellular] + K+ [extracellular] ⇌ 2 H+ [cytosol] + K+ [cytosol]

25. Dipeptide transport (gly-asn)
   gly-L-asn [extracellular] ⇌ gly-L-asn [cytosol]

26. Ferric Iron Updtake (Oxidizing), Plasma Membrane
   O2 [extracellular] + 4 H+ [extracellular] + 4 Fe2+ [extracellular] ⇌ 2 H2O [cytosol] + 4 fe3 [cytosol]

27. glucose transport via diffusion (extracellular to periplasm)
   D-Glucose [extracellular] ⇌ D-Glucose [cytosol]

28. Cotransport of L-leucine and H+
   2 H+ [extracellular] + 2 L-Leucine [extracellular] ⇌ 2 H+ [cytosol] + 2 L-Leucine [cytosol]

29. aspartate-glutamate peroxisomal shuttle
   L-Glutamate [extracellular] + L-Aspartate [extracellular] ⇌ L-Glutamate [cytosol] + L-Aspartate [cytosol]

30. Na+/Proline-L Symporter
   L-Proline [extracellular] + Na+ [extracellular] ⇌ L-Proline [cytosol] + Na+ [cytosol]

31. Cotransport of L-phenylalanine and H+
   2 L-Phenylalanine [extracellular] + 2 H+ [extracellular] ⇌ 2 L-Phenylalanine [cytosol] + 2 H+ [cytosol]

32. Cotransport of L-glycine and H+
   2 Glycine [extracellular] + 2 H+ [extracellular] ⇌ 2 Glycine [cytosol] + 2 H+ [cytosol]

33. Cotransport of L-cysteine and H+
   2 H+ [extracellular] + 2 L-Cysteine [extracellular] ⇌ 2 H+ [cytosol] + 2 L-Cysteine [cytosol]

34. Trans-Rxnbwi-115637.Ce.Maizeexp.Tyr_Tyr, EC 2.A.3.1.-
   L-Tyrosine [extracellular] + H+ [extracellular] ⇌ H+ [cytosol] + L-Tyrosine [cytosol]

35. Cotransport of L-serine and H+
   2 L-Serine [extracellular] + 2 H+ [extracellular] ⇌ 2 L-Serine [cytosol] + 2 H+ [cytosol]

36. Trans-Rxnbwi-115637.Ce.Maizeexp.Val_Val
   H+ [extracellular] + L-Valine [extracellular] ⇌ H+ [cytosol] + L-Valine [cytosol]

37. L-lysine transport via diffusion (extracellular to periplasm)
   L-Lysine [extracellular] ⇌ L-Lysine [cytosol]

38. Trans-Rxnavi-26568.Ce
   O2 [extracellular] ⇌ O2 [cytosol]

39. Trans-Rxnbwi-115637.Ce.Maizeexp.Thr_Thr
   H+ [extracellular] + L-Threonine [extracellular] ⇌ H+ [cytosol] + L-Threonine [cytosol]

40. L-Isoleucine Transport In Via Sodium Symport
   L-Isoleucine [extracellular] + Na+ [extracellular] ⇌ L-Isoleucine [cytosol] + Na+ [cytosol]

41. tryptophan uptake
   L-Tryptophan [extracellular] ⇌ L-Tryptophan [cytosol]

42. Cotransport of L-methionine and H+
   2 L-Methionine [extracellular] + 2 H+ [extracellular] ⇌ 2 L-Methionine [cytosol] + 2 H+ [cytosol]

43. Trans-Rxnbwi-115637.Ce.Maizeexp.Asn_Asn
   H+ [extracellular] + L-Asparagine [extracellular] ⇌ H+ [cytosol] + L-Asparagine [cytosol]

44. sodium independent glutamine/arginine exchange
   L-Arginine [extracellular] + L-Glutamine [extracellular] ⇌ L-Arginine [cytosol] + L-Glutamine [cytosol]

45. Cotransport of L-alanine and H+
   2 L-Alanine [extracellular] + 2 H+ [extracellular] ⇌ 2 L-Alanine [cytosol] + 2 H+ [cytosol]